One subsystem of AGORA2 Escherichia coli SMS 3 5, a genome-scale metabolic model of Escherichia coli SMS 3 5, version 2.01: 15 reactions and 20 genes.

- 5-amino-1-(5-phospho-D-ribosyl)imidazole-4-carboxylate + H+ → 5-amino-1-(5-phospho-D-ribosyl)imidazole + CO2 in the cytosol. 5aizc decarboxylase (EC 4.1.1.21), encoded by (ECSMS35_RS02810 and ECSMS35_RS02815) or ECSMS35_RS02810 or ECSMS35_RS02815. MetaNetX MNXR81638.
- Adenosine + H2O + H+ → Inosine + Ammonium in the cytosol. Adenosine Deaminase (EC 3.5.4.4), encoded by ECSMS35_RS07970. Rhea 24411; KEGG R01560; MetaNetX MNXR95432.
- Inosine + phosphate ⇌ Hypoxanthine + alpha-D-Ribose 1-phosphate in the cytosol. Purine-Nucleoside Phosphorylase (Inosine) (EC 2.4.2.1, 2.4.2.15), encoded by ECSMS35_RS24800 or ECSMS35_RS12955. Rhea 27649; KEGG R01863; MetaNetX MNXR103347.
- Deoxyinosine + phosphate ⇌ 2-Deoxy-D-ribose 1-phosphate + Hypoxanthine in the cytosol. Purine-Nucleoside Phosphorylase (Deoxyinosine) (EC 2.4.2.1, 2.4.2.4), encoded by ECSMS35_RS24800 or ECSMS35_RS12955. Rhea 27753; KEGG R02748; MetaNetX MNXR103348.
- 2-deoxyadenosine + phosphate ⇌ 2-Deoxy-D-ribose 1-phosphate + Adenine in the cytosol. Purine-Nucleoside Phosphorylase (Deoxyadenosine) (EC 2.4.2.1), encoded by ECSMS35_RS24800 or ECSMS35_RS12955. Rhea 27745; KEGG R02557; MetaNetX MNXR103344.
- Deoxyguanosine + phosphate ⇌ 2-Deoxy-D-ribose 1-phosphate + Guanine in the cytosol. Purine-Nucleoside Phosphorylase (Deoxyguanosine) (EC 2.4.2.1, 2.4.2.4), encoded by ECSMS35_RS24800 or ECSMS35_RS12955. Rhea 27741; KEGG R01969; MetaNetX MNXR103346.
- Guanine + H2O + H+ → Ammonium + Xanthine in the cytosol. Guanine Deaminase (EC 3.5.4.3), encoded by ECSMS35_RS15215. Rhea 14668; KEGG R01676; MetaNetX MNXR100464.
- Diphosphate + Xanthosine 5-phosphate ⇌ 5-Phospho-alpha-D-ribose 1-diphosphate + Xanthine in the cytosol. Xanthine phosphoribosyltransferase, reversible (EC 2.4.2.22, 2.4.2.8), encoded by ECSMS35_RS00690 or ECSMS35_RS01455. MetaNetX MNXR70076.
- H2O + NAD+ + Xanthine → H+ + NADH + Urate in the cytosol. Xanthine:NAD+ Oxidoreductase (EC 1.17.1.4), encoded by ECSMS35_RS15140 and ECSMS35_RS15135 and ECSMS35_RS15130. MetaNetX MNXR5348.
- Guanosine + phosphate ⇌ Guanine + alpha-D-Ribose 1-phosphate in the cytosol. Purine-Nucleoside Phosphorylase (Guanosine) (EC 2.4.2.1, 2.4.2.15), encoded by ECSMS35_RS24800 or ECSMS35_RS12955. Rhea 13236; KEGG R02147; MetaNetX MNXR103345.
- Adenosine + H2O → Adenine + D-ribose in the cytosol. adenosine hydrolase (EC 3.2.2.8), encoded by ECSMS35_RS05590 or ECSMS35_RS00155 or ECSMS35_RS11730. MetaNetX MNXR68287.
- Allantoin + H2O → allantoate + H+ in the cytosol. allantoinase (EC 3.5.2.5), encoded by ECSMS35_RS02745. MetaNetX MNXR81659.
- H2O + IMP → Inosine + phosphate in the cytosol. 5-Nucleotidase (IMP) (EC 3.1.3.5, 3.1.3.99), encoded by ECSMS35_RS22080 or ECSMS35_RS02605 or ECSMS35_RS22090 or ECSMS35_RS22075. Rhea 27721; KEGG R01126; MetaNetX MNXR102030.
- NAD+ + (-)-Ureidoglycolate → H+ + NADH + Oxalureate in the cytosol. ureidoglycolate dehydrogenase (EC 1.1.1.154), encoded by ECSMS35_RS02785. MetaNetX MNXR5296.
- NADP+ + (-)-Ureidoglycolate ⇌ H+ + NADPH + Oxalureate in the cytosol. (S)-urdglyc[c]:nad[c]P+ oxidoreductase (EC 1.1.1.154), encoded by ECSMS35_RS02785. MetaNetX MNXR6856.

Subsystem: Purine catabolism